AGORA2 Acinetobacter pittii ANC 3678: Nitrogen metabolism
Organism: Acinetobacter pittii ANC 3678
7 reactions and 9 genes.

reaction | equation | compartment | EC | gene rule | PMID
N-(Carboxyaminomethyl)urea aminohydrolase | 2 H+ + N-(Carboxyaminomethyl)urea <=> CO2 + N-(Aminomethyl)urea | cytosol | - | WP_000212598.1 or WP_005066758.1 or F930_RS09055 or F930_RS21665 | -
N-(Aminomethyl)urea aminohydrolase | H2O + N-(Aminomethyl)urea <=> N-(Hydroxymethyl)urea + Ammonium | cytosol | - | F930_RS21665 or F930_RS09055 or WP_005066758.1 or WP_000212598.1 | -
nitric oxide dioxygenase | NADH + 2 Nitric oxide + 2 O2 => H+ + NAD+ + 2 Nitrate | cytosol | 1.14.12.17 | 1217673.3.955_87.peg | -
nitrate reductase NADH | H+ + NADH + Nitrate => H2O + NAD+ + Nitrite | cytosol | 1.7.1.1 | 1217673.3.1764_37.peg | -
nitrate reductase NADPH | H+ + NADPH + Nitrate => H2O + NADP+ + Nitrite | cytosol | 1.7.1.3 | 1217673.3.1764_37.peg | -
nitric oxide dioxygenase | NADPH + 2 Nitric oxide + 2 O2 => H+ + NADP+ + 2 Nitrate | cytosol | 1.14.12.17 | 1217673.3.955_87.peg | -
Ureidoglycolate hydrolase | H2O + 2 H+ + (-)-Ureidoglycolate => CO2 + glyoxylate + 2 Ammonium | cytosol | 3.5.3.19 | F930_RS09050 or F930_RS21670 or WP_000250866.1 | -

Genes: F930_RS21665, F930_RS09055, WP_005066758.1, WP_000212598.1, 1217673.3.955_87.peg, 1217673.3.1764_37.peg, F930_RS09050, F930_RS21670, WP_000250866.1